Cardiolipin Biosynthesis CL(18:1(9Z)/20:5(5Z,8Z,11Z,14Z,17Z)/22:6(4Z,7Z,10Z,13Z,16Z,19Z)/16:1(9Z)) (SMP0654830)

Organism: Rattus norvegicus
Category: Metabolite Pathway / Metabolic

Summary
Cardiolipin (CL) is an important component of the inner mitochondrial membrane where it constitutes about 20% of the total lipid composition. It is essential for the optimal function of numerous enzymes that are involved in mitochondrial energy metabolism (Wikipedia). Cardiolipin biosynthesis occurs mainly in the mitochondria, but there also exists an alternative synthesis route for CDP-diacylglycerol that takes place in the endoplasmic reticulum. This second route may supplement this pathway. All membrane-localized enzymes are coloured dark green in the image. First, dihydroxyacetone phosphate (or glycerone phosphate) from glycolysis is used by the cytosolic enzyme glycerol-3-phosphate dehydrogenase [NAD(+)] to synthesize sn-glycerol 3-phosphate. Second, the mitochondrial outer membrane enzyme glycerol-3-phosphate acyltransferase esterifies an acyl-group to the sn-1 position of sn-glycerol 3-phosphate to form 1-acyl-sn-glycerol 3-phosphate (lysophosphatidic acid or LPA). Third, the enzyme 1-acyl-sn-glycerol-3-phosphate acyltransferase converts LPA into phosphatidic acid (PA or 1,2-diacyl-sn-glycerol 3-phosphate) by esterifying an acyl-group to the sn-2 position of the glycerol backbone. PA is then transferred to the inner mitochondrial membrane to continue cardiolipin synthesis. Fourth, magnesium-dependent phosphatidate cytidylyltransferase catalyzes the conversion of PA into CDP-diacylglycerol. Fifth, CDP-diacylglycerol--glycerol-3-phosphate 3-phosphatidyltransferase synthesizes phosphatidylglycerophosphate (PGP). Sixth, phosphatidylglycerophosphatase and protein-tyrosine phosphatase dephosphorylates PGP to form phosphatidylglycerol (PG). Last, cardiolipin synthase catalyzes the synthesis of cardiolipin by transferring a phosphatidyl group from a second CDP-diacylglycerol to PG. It requires a divalent metal cation cofactor.

References
PMID 15057822, PMID 22673903, PMID 15489334, PMID 15632090